AGORA2 Streptococcus mutans 5DC8: Transport, extracellular
Organism: Streptococcus mutans 5DC8
141 reactions and 95 genes.

- 4-Aminobenzoate [extracellular space] + proton [extracellular space] -> 4-Aminobenzoate [cytosol] + proton [cytosol]. 4-aminobenzoic acid transport via proton symport, no gene assigned.
- Acetaldehyde [extracellular space] <-> Acetaldehyde [cytosol]. Acetaldehyde Reversible Transport, no gene assigned. MetaNetX MNXR95212.
- N-acetyl-D-glucosamine [extracellular space] + proton [extracellular space] -> N-acetyl-D-glucosamine [cytosol] + proton [cytosol]. N-acetylglucosamine transport via proton symport irreversible, no gene assigned.
- N-acetyl-D-glucosamine [extracellular space] + Phosphoenolpyruvate [cytosol] -> N-acetyl-D-glucosamine 6-phosphate(2-) [cytosol] + Pyruvate [cytosol]. N-Acetyl-D-glucosamine transport via PEP:Pyr PTS (EC 2.7.1.69), encoded by unknown genes and D816_RS06705. MetaNetX MNXR81468.
- (R)-Acetoin [extracellular space] <-> (R)-Acetoin [cytosol]. R acetoin diffusion, no gene assigned.
- Acetate [extracellular space] <-> Acetate [cytosol]. acetate transporter, no gene assigned.
- Adenine [extracellular space] + proton [extracellular space] -> Adenine [cytosol] + proton [cytosol]. adenine transport in via proton symport, no gene assigned.
- L-alanyl-L-aspartate [extracellular space] + ATP [cytosol] + Water [cytosol] -> ADP [cytosol] + L-alanyl-L-aspartate [cytosol] + proton [cytosol] + hydrogenphosphate [cytosol]. L-alanyl-L-aspartate transport via ABC system, encoded by D816_RS08550 or D816_RS08560 or D816_RS08555 or D816_RS08570. MetaNetX MNXR66728.
- L-alanyl-L-glutamine [extracellular space] + ATP [cytosol] + Water [cytosol] -> ADP [cytosol] + L-alanyl-L-glutamine [cytosol] + proton [cytosol] + hydrogenphosphate [cytosol]. L-alanyl-L-glutamine transport via ABC system, encoded by D816_RS08550 or D816_RS08560 or D816_RS08555 or D816_RS08570. MetaNetX MNXR66733.
- L-alanyl-L-glutamate [extracellular space] + ATP [cytosol] + Water [cytosol] -> ADP [cytosol] + L-alanyl-L-glutamate [cytosol] + proton [cytosol] + hydrogenphosphate [cytosol]. L-alanyl-L-glutamate transport via ABC system, encoded by D816_RS08550 or D816_RS08560 or D816_RS08555 or D816_RS08570. MetaNetX MNXR27782.
- L-alanylglycine [extracellular space] + ATP [cytosol] + Water [cytosol] -> ADP [cytosol] + L-alanylglycine [cytosol] + proton [cytosol] + hydrogenphosphate [cytosol]. L-alanylglycine transport via ABC system, encoded by D816_RS08550 or D816_RS08560 or D816_RS08555 or D816_RS08570. MetaNetX MNXR66734.
- L-alanyl-L-histidine [extracellular space] + ATP [cytosol] + Water [cytosol] -> ADP [cytosol] + L-alanyl-L-histidine [cytosol] + proton [cytosol] + hydrogenphosphate [cytosol]. L-alanyl-L-histidine transport via ABC system, encoded by D816_RS08550 or D816_RS08560 or D816_RS08555 or D816_RS08570. MetaNetX MNXR66735.
- L-alanyl-L-leucine [extracellular space] + ATP [cytosol] + Water [cytosol] -> ADP [cytosol] + L-alanyl-L-leucine [cytosol] + proton [cytosol] + hydrogenphosphate [cytosol]. L-alanyl-L-leucine transport via ABC system, encoded by D816_RS08550 or D816_RS08560 or D816_RS08555 or D816_RS08570. MetaNetX MNXR66736.
- L-alanyl-L-threonine [extracellular space] + ATP [cytosol] + Water [cytosol] -> ADP [cytosol] + L-alanyl-L-threonine [cytosol] + proton [cytosol] + hydrogenphosphate [cytosol]. L-alanyl-L-threonine transport via ABC system, encoded by D816_RS08550 or D816_RS08560 or D816_RS08555 or D816_RS08570. MetaNetX MNXR79909.
- L-alanine [extracellular space] + proton [extracellular space] <-> L-alanine [cytosol] + proton [cytosol]. L-Alanine Reversible Transport via Proton Symport, no gene assigned. MetaNetX MNXR95704.
- Arbutin [extracellular space] + Phosphoenolpyruvate [cytosol] -> Arbutin 6-phosphate [cytosol] + Pyruvate [cytosol]. arbutin transport via PEP:Pyr PTS, encoded by D816_RS06705 and D816_RS05410 and D816_RS05410 and unknown gene and D816_RS05410. MetaNetX MNXR27756.
- L-arabinose [extracellular space] + ATP [cytosol] + Water [cytosol] -> ADP [cytosol] + L-arabinose [cytosol] + proton [cytosol] + hydrogenphosphate [cytosol]. L-arabinose transport via ABC system (EC 3.6.3.17), encoded by (D816_RS05825 and D816_RS05820 and D816_RS05815) or (D816_RS05805 or D816_RS02790). MetaNetX MNXR774.
- L-arginine [extracellular space] + proton [extracellular space] <-> L-arginine [cytosol] + proton [cytosol]. L-arganine reversible transport via proton symport, no gene assigned.
- Arsenobetaine [extracellular space] + ATP [cytosol] + Water [cytosol] -> ADP [cytosol] + Arsenobetaine [cytosol] + proton [cytosol] + hydrogenphosphate [cytosol]. arsenobetaine transport in via ABC system, encoded by D816_RS05030 and D816_RS05030 and D816_RS05025. MetaNetX MNXR79898.
- L-aspartate [extracellular space] + proton [extracellular space] <-> L-aspartate [cytosol] + proton [cytosol]. L-aspartate reversible transport via proton symport, no gene assigned. MetaNetX MNXR873.
- ATP [cytosol] + Biotin [extracellular space] + Water [cytosol] -> ADP [cytosol] + Biotin [cytosol] + proton [cytosol] + hydrogenphosphate [cytosol]. Biotin transport via ABC system, encoded by D816_RS01595. MetaNetX MNXR27598.
- ATP [cytosol] + butanesulfonate [extracellular space] + Water [cytosol] -> ADP [cytosol] + butanesulfonate [cytosol] + proton [cytosol] + hydrogenphosphate [cytosol]. butanesulfonate transport via ABC system, encoded by D816_RS06810 and unknown genes. MetaNetX MNXR55116.
- Benzamide [extracellular space] + proton [extracellular space] <-> Benzamide [cytosol] + proton [cytosol]. Benzamide transport via proton symport, no gene assigned.
- benzoate [cytosol] -> benzoate [extracellular space]. beta-glucuronidase reaction product export Benzoate, no gene assigned.
- calcium(2+) [extracellular space] + proton [cytosol] -> calcium(2+) [cytosol] + proton [extracellular space]. Calcium transport via proton antiport, irreversible, no gene assigned. MetaNetX MNXR1036.
- ATP [cytosol] + Cadmium [cytosol] + Water [cytosol] -> ADP [cytosol] + Cadmium [extracellular space] + proton [cytosol] + hydrogenphosphate [cytosol]. cadmium transport out via ABC system (EC 3.6.3.3, 3.6.3.46), encoded by D816_RS00565. MetaNetX MNXR19981.
- cellobiose [extracellular space] + Phosphoenolpyruvate [cytosol] -> 6-Phospho-beta-D-glucosyl-(1,4)-D-glucose [cytosol] + Pyruvate [cytosol]. cellobiose transport via PEPPyr PTS, encoded by (D816_RS02675 and D816_RS02685) or D816_RS02665. MetaNetX MNXR66727.
- ATP [cytosol] + L-cysteinylglycine [extracellular space] + Water [cytosol] -> ADP [cytosol] + L-cysteinylglycine [cytosol] + proton [cytosol] + hydrogenphosphate [cytosol]. L-cysteinylglycine transport via ABC system, encoded by D816_RS08550 or D816_RS08560 or D816_RS08555 or D816_RS08570. MetaNetX MNXR1130.
- ATP [cytosol] + Choline [extracellular space] + Water [cytosol] -> ADP [cytosol] + Choline [cytosol] + proton [cytosol] + hydrogenphosphate [cytosol]. choline transport via ABC system, encoded by D816_RS00295 and D816_RS00290 and D816_RS00300 and D816_RS00285. MetaNetX MNXR1145.
- ATP [cytosol] + Choline sulfate [extracellular space] + Water [cytosol] -> ADP [cytosol] + Choline sulfate [cytosol] + proton [cytosol] + hydrogenphosphate [cytosol]. Choline ABC transport, encoded by D816_RS00285 and D816_RS00300 and D816_RS00295 and D816_RS00290. MetaNetX MNXR1157.
- Citrate [extracellular space] + proton [extracellular space] -> Citrate [cytosol] + proton [cytosol]. citrate transport in via proton symport, encoded by WP_002272029.1.
- Carbon dioxide [extracellular space] <-> Carbon dioxide [cytosol]. CO2 Transporter via Diffusion, no gene assigned. MetaNetX MNXR96810.
- Co2+ [cytosol] <-> Co2+ [extracellular space]. cobalt transport in/out via permease (no H+), encoded by D816_RS01475. MetaNetX MNXR82021.
- ATP [cytosol] + L-Carnitine [extracellular space] + Water [cytosol] -> ADP [cytosol] + L-Carnitine [cytosol] + proton [cytosol] + hydrogenphosphate [cytosol]. L-carnitine transport via ABC system, encoded by D816_RS00290 and D816_RS00295 and D816_RS00285 and D816_RS00300. MetaNetX MNXR93923.
- ATP [cytosol] + crotonobetaine [extracellular space] + Water [cytosol] -> ADP [cytosol] + crotonobetaine [cytosol] + proton [cytosol] + hydrogenphosphate [cytosol]. Crotono-betaine ABC transport, encoded by D816_RS05030 and D816_RS05025 and D816_RS05030. MetaNetX MNXR1315.
- ATP [cytosol] + L-cysteine [extracellular space] + Water [cytosol] -> ADP [cytosol] + L-cysteine [cytosol] + proton [cytosol] + hydrogenphosphate [cytosol]. L-cysteine transport via ABC system (EC 3.6.3.21), encoded by D816_RS01120 or D816_RS07675. MetaNetX MNXR1366.
- Diacetyl [cytosol] + proton [extracellular space] -> Diacetyl [extracellular space] + proton [cytosol]. diacetyl transport out via proton antiport, no gene assigned.
- meso-2,6-Diaminoheptanedioate [extracellular space] + ATP [cytosol] + Water [cytosol] -> meso-2,6-Diaminoheptanedioate [cytosol] + ADP [cytosol] + proton [cytosol] + hydrogenphosphate [cytosol]. M-diaminopimelic acid ABC transport, no gene assigned. MetaNetX MNXR1433.
- ATP [cytosol] + Gemcitabine [extracellular space] + Water [cytosol] -> ADP [cytosol] + Gemcitabine [cytosol] + proton [cytosol] + hydrogenphosphate [cytosol]. Gemcitabine (2,2-difluorodeoxycytidine) Purine nucleoside ABC transporter, encoded by 1257037.3.990_25.peg or 1257037.3.991_24.peg or 1257037.3.992_23.peg or 1257037.3.993_22.peg.
- 2,2-Difluorodeoxyuridine [cytosol] -> 2,2-Difluorodeoxyuridine [extracellular space]. 2,2-Difluorodeoxyuridine export, encoded by 1257037.3.990_25.peg or 1257037.3.991_24.peg or 1257037.3.992_23.peg or 1257037.3.993_22.peg.
- ATP [cytosol] + ethanesulfonate [extracellular space] + Water [cytosol] -> ADP [cytosol] + ethanesulfonate [cytosol] + proton [cytosol] + hydrogenphosphate [cytosol]. ethanesulfonate transport via ABC system, encoded by D816_RS06810 and unknown genes. MetaNetX MNXR68817.
- Ethanol [extracellular space] + proton [extracellular space] <-> Ethanol [cytosol] + proton [cytosol]. ethanol reversible transport via proton symport, no gene assigned.
- ATP [cytosol] + Fe2+ [extracellular space] + Water [cytosol] -> ADP [cytosol] + Fe2+ [cytosol] + proton [cytosol] + hydrogenphosphate [cytosol]. iron (II) transport via ABC system, encoded by D816_RS07175 or WP_002263563.1. MetaNetX MNXR2211.
- ATP [cytosol] + Fe3+ [extracellular space] + Water [cytosol] -> ADP [cytosol] + Fe3+ [cytosol] + proton [cytosol] + hydrogenphosphate [cytosol]. iron (III) transport via ABC system (EC 3.6.3.30), no gene assigned. MetaNetX MNXR2227.
- ATP [cytosol] + Ferrichrome [extracellular space] + Water [cytosol] -> ADP [cytosol] + Ferrichrome [cytosol] + proton [cytosol] + hydrogenphosphate [cytosol]. Ferrichrome transport via ABC module, encoded by unknown genes and D816_RS05335. MetaNetX MNXR2233.
- ATP [cytosol] + 2 Citrate [extracellular space] + Fe3+ [extracellular space] + Water [cytosol] -> ADP [cytosol] + 2 Citrate [cytosol] + Fe3+ [cytosol] + proton [cytosol] + hydrogenphosphate [cytosol]. iron (III) dicitrate transport via ABC system, encoded by D816_RS05340. MetaNetX MNXR2236.
- ATP [cytosol] + Folate [extracellular space] + Water [cytosol] -> ADP [cytosol] + Folate [cytosol] + proton [cytosol] + hydrogenphosphate [cytosol]. Folate transport via ECF transporter, no gene assigned.
- Formate [extracellular space] <-> Formate [cytosol]. formate transport via diffusion, no gene assigned.
- D-Fructose [extracellular space] + Phosphoenolpyruvate [cytosol] -> D-Fructose 1-phosphate [cytosol] + Pyruvate [cytosol]. D-fructose transport via PEP:Pyr PTS, encoded by D816_RS06705 and D816_RS05860 and D816_RS05860 and unknown gene and D816_RS05860. MetaNetX MNXR82881.
- D-Fructose [extracellular space] <-> D-Fructose [cytosol]. Transport of D-Fructose via Uniport, no gene assigned. MetaNetX MNXR99663.
- galactitol [extracellular space] + Phosphoenolpyruvate [cytosol] -> Galactitol 1-phosphate [cytosol] + Pyruvate [cytosol]. Galactitol transport via PEP:Pyr PTS, encoded by unknown gene and D816_RS06705 and unknown genes. MetaNetX MNXR2532.
- ATP [cytosol] + D-Galactose [extracellular space] + Water [cytosol] -> ADP [cytosol] + D-Galactose [cytosol] + proton [cytosol] + hydrogenphosphate [cytosol]. D-galactose transport via ABC system (EC 3.6.3.17), no gene assigned. MetaNetX MNXR50923.
- D-Glucosamine [extracellular space] + Phosphoenolpyruvate [cytosol] -> D-Glucosamine 6-phosphate [cytosol] + Pyruvate [cytosol]. D-glucosamine transport via PEP:Pyr PTS, encoded by unknown gene and D816_RS06705. MetaNetX MNXR2545.
- ATP [cytosol] + gamma-butyrobetaine [extracellular space] + Water [cytosol] -> ADP [cytosol] + gamma-butyrobetaine [cytosol] + proton [cytosol] + hydrogenphosphate [cytosol]. gbbtn[c] ABC transport, encoded by D816_RS05030 and D816_RS05025 and D816_RS05030. MetaNetX MNXR93926.
- ATP [cytosol] + D-glucose [extracellular space] + Water [cytosol] -> ADP [cytosol] + D-glucose [cytosol] + proton [cytosol] + hydrogenphosphate [cytosol]. D-glucose transport via ABC system (EC 3.6.3.17), encoded by (D816_RS05825 and D816_RS05820 and D816_RS05815) or (D816_RS02790 or D816_RS05805). MetaNetX MNXR93922.
- D-glucose [extracellular space] + Phosphoenolpyruvate [cytosol] -> D-Glucose 6-phosphate [cytosol] + Pyruvate [cytosol]. D-glucose transport via PEP:Pyr PTS, encoded by unknown genes and D816_RS06705 and unknown gene) or (D816_RS00605 and D816_RS00605). MetaNetX MNXR93928.
- ATP [cytosol] + L-glutamine [extracellular space] + Water [cytosol] -> ADP [cytosol] + L-glutamine [cytosol] + proton [cytosol] + hydrogenphosphate [cytosol]. L-glutamine transport via ABC system (EC 3.6.3.21), encoded by D816_RS06160 and (D816_RS05610 or D816_RS06160 or D816_RS05605) and (D816_RS06165 or D816_RS07185). MetaNetX MNXR2704.
- L-glutamate [extracellular space] + proton [extracellular space] <-> L-glutamate [cytosol] + proton [cytosol]. L-glutamate transport via proton symport, reversible, no gene assigned. MetaNetX MNXR31615.
- ATP [cytosol] + Glycyl-L-asparagine [extracellular space] + Water [cytosol] -> ADP [cytosol] + Glycyl-L-asparagine [cytosol] + proton [cytosol] + hydrogenphosphate [cytosol]. Glycyl-L-asparagine transport via ABC system, encoded by D816_RS08550 or D816_RS08560 or D816_RS08555 or D816_RS08570. MetaNetX MNXR66738.
- ATP [cytosol] + Glycyl-L-aspartate [extracellular space] + Water [cytosol] -> ADP [cytosol] + Glycyl-L-aspartate [cytosol] + proton [cytosol] + hydrogenphosphate [cytosol]. Glycyl-L-aspartate transport via ABC system, encoded by D816_RS08550 or D816_RS08560 or D816_RS08555 or D816_RS08570. MetaNetX MNXR66732.
- ATP [cytosol] + glycine betaine [extracellular space] + Water [cytosol] -> ADP [cytosol] + glycine betaine [cytosol] + proton [cytosol] + hydrogenphosphate [cytosol]. Glycine betaine transport via ABC system, encoded by (D816_RS05025 and D816_RS05030 and D816_RS05030) or D816_RS04865 or D816_RS04870 or D816_RS05025. MetaNetX MNXR2744.
- ATP [cytosol] + Gly-Cys [extracellular space] + Water [cytosol] -> ADP [cytosol] + Gly-Cys [cytosol] + proton [cytosol] + hydrogenphosphate [cytosol]. Gly-Cys ABC transporter, encoded by D816_RS08550 or D816_RS08560 or D816_RS08555 or D816_RS08570. MetaNetX MNXR29608.
- ATP [cytosol] + Glycyl-L-glutamine [extracellular space] + Water [cytosol] -> ADP [cytosol] + Glycyl-L-glutamine [cytosol] + proton [cytosol] + hydrogenphosphate [cytosol]. Glycyl-L-glutamine transport via ABC system, encoded by D816_RS08550 or D816_RS08560 or D816_RS08555 or D816_RS08570. MetaNetX MNXR66739.
- ATP [cytosol] + Glycyl-L-glutamate [extracellular space] + Water [cytosol] -> ADP [cytosol] + Glycyl-L-glutamate [cytosol] + proton [cytosol] + hydrogenphosphate [cytosol]. Glycyl-L-glutamate transport via ABC system, encoded by D816_RS08550 or D816_RS08560 or D816_RS08555 or D816_RS08570. MetaNetX MNXR66729.
- Glycylleucine [extracellular space] + proton [extracellular space] -> Glycylleucine [cytosol] + proton [cytosol]. Transport of Glycylleucine by the Apical Pept1 Amino Acid Transporters, encoded by D816_RS08550 or D816_RS08560 or D816_RS08555 or D816_RS08570. MetaNetX MNXR100350.
- ATP [cytosol] + Glycyl-L-methionine [extracellular space] + Water [cytosol] -> ADP [cytosol] + Glycyl-L-methionine [cytosol] + proton [cytosol] + hydrogenphosphate [cytosol]. Glycyl-L-methionine transport via ABC system, encoded by D816_RS08550 or D816_RS08560 or D816_RS08555 or D816_RS08570. MetaNetX MNXR66730.
- ATP [cytosol] + Glycylphenylalanine [extracellular space] + Water [cytosol] -> ADP [cytosol] + Glycylphenylalanine [cytosol] + proton [cytosol] + hydrogenphosphate [cytosol]. Glycyl-L-phenylalanine transport via ABC system, encoded by D816_RS08550 or D816_RS08560 or D816_RS08555 or D816_RS08570. MetaNetX MNXR29610.
- ATP [cytosol] + Glycylproline [extracellular space] + Water [cytosol] -> ADP [cytosol] + Glycylproline [cytosol] + proton [cytosol] + hydrogenphosphate [cytosol]. Glycyl-L-proline transport via ABC system, encoded by D816_RS08550 or D816_RS08560 or D816_RS08555 or D816_RS08570. MetaNetX MNXR27780.
- ATP [cytosol] + Glycyl-L-tyrosine [extracellular space] + Water [cytosol] -> ADP [cytosol] + Glycyl-L-tyrosine [cytosol] + proton [cytosol] + hydrogenphosphate [cytosol]. Glycyl-L-tyrosine transport via ABC system, encoded by D816_RS08550 or D816_RS08560 or D816_RS08555 or D816_RS08570. MetaNetX MNXR29611.
- Guanine [extracellular space] + proton [extracellular space] -> Guanine [cytosol] + proton [cytosol]. guanine transport in via proton symport, no gene assigned.
- Water [extracellular space] <-> Water [cytosol]. H2O Transport via Diffusion, no gene assigned. MetaNetX MNXR98641.
- ATP [cytosol] + Water [cytosol] + Protoheme [extracellular space] -> ADP [cytosol] + proton [cytosol] + Protoheme [cytosol] + hydrogenphosphate [cytosol]. Heme transport via ABC system (EC 3.6.3.41), no gene assigned. MetaNetX MNXR76153.
- ATP [cytosol] + Water [cytosol] + hexanesulfonate [extracellular space] -> ADP [cytosol] + proton [cytosol] + hexanesulfonate [cytosol] + hydrogenphosphate [cytosol]. hexanesulfonate transport via ABC system, encoded by unknown genes and D816_RS06810. MetaNetX MNXR79916.
- ATP [cytosol] + Water [cytosol] + Hg2+ [cytosol] -> ADP [cytosol] + proton [cytosol] + Hg2+ [extracellular space] + hydrogenphosphate [cytosol]. Mercury (Hg+2) ABC transporter, encoded by D816_RS00565. MetaNetX MNXR2956.
- proton [extracellular space] + L-histidine [extracellular space] <-> proton [cytosol] + L-histidine [cytosol]. L-histidine reversible transport via proton symport, no gene assigned. MetaNetX MNXR2972.
- ATP [cytosol] + Water [cytosol] + L-isoleucine [extracellular space] -> ADP [cytosol] + proton [cytosol] + L-isoleucine [cytosol] + hydrogenphosphate [cytosol]. L-isoleucine transport via ABC system, encoded by D816_RS02365 or D816_RS02355 or D816_RS02360 or D816_RS02350. MetaNetX MNXR3094.
- ATP [cytosol] + Water [cytosol] + Chicory inulin [extracellular space] -> ADP [cytosol] + proton [cytosol] + Chicory inulin [cytosol] + hydrogenphosphate [cytosol]. Inulin import through ABC transport system, no gene assigned.
- ATP [cytosol] + Water [cytosol] + Isethionic acid [extracellular space] -> ADP [cytosol] + proton [cytosol] + Isethionic acid [cytosol] + hydrogenphosphate [cytosol]. isethionate transport via ABC system, encoded by unknown genes and D816_RS06810. MetaNetX MNXR3136.
- Lactose [extracellular space] + Phosphoenolpyruvate [cytosol] -> Lactose 6-phosphate [cytosol] + Pyruvate [cytosol]. Lactose transport via PEP:Pyr PTS (EC 2.8.3.1), encoded by D816_RS03140 or D816_RS03135 or D816_RS03140. MetaNetX MNXR3198.
- L-cysteate(1-) [extracellular space] + ATP [cytosol] + Water [cytosol] -> L-cysteate(1-) [cytosol] + ADP [cytosol] + proton [cytosol] + hydrogenphosphate [cytosol]. L-cysteate transport via ABC system, encoded by unknown genes and D816_RS06810. MetaNetX MNXR27800.
- ATP [cytosol] + Water [cytosol] + L-leucine [extracellular space] -> ADP [cytosol] + proton [cytosol] + L-leucine [cytosol] + hydrogenphosphate [cytosol]. L-leucine transport via ABC system, encoded by D816_RS02365 or D816_RS02355 or D816_RS02360 or D816_RS02350 or D816_RS02345. MetaNetX MNXR3222.
- proton [extracellular space] + L-lysine [extracellular space] <-> proton [cytosol] + L-lysine [cytosol]. L-lysine reversible transport via proton symport, no gene assigned. MetaNetX MNXR3355.
- proton [extracellular space] + L-lactate [extracellular space] <-> proton [cytosol] + L-lactate [cytosol]. L-Lactate Reversible Transport via Proton Symport, no gene assigned. MetaNetX MNXR101277.
- ATP [cytosol] + Water [cytosol] + Maltohexaose [extracellular space] -> ADP [cytosol] + proton [cytosol] + Maltohexaose [cytosol] + hydrogenphosphate [cytosol]. maltohexaose transport via ABC system, encoded by D816_RS02800 or D816_RS02795 or D816_RS02805. MetaNetX MNXR55687.
- ATP [cytosol] + Water [cytosol] + maltotriose [extracellular space] -> ADP [cytosol] + proton [cytosol] + maltotriose [cytosol] + hydrogenphosphate [cytosol]. Maltotriose transport via ABC system (EC 3.6.3), encoded by D816_RS02795 and D816_RS02805 and D816_RS02800 and unknown gene. MetaNetX MNXR55689.
- ATP [cytosol] + Water [cytosol] + Maltose [extracellular space] -> ADP [cytosol] + proton [cytosol] + Maltose [cytosol] + hydrogenphosphate [cytosol]. maltose transport via ABC system (EC 3.6.3.19), encoded by (D816_RS05820 and D816_RS05825 and D816_RS05815) or (D816_RS02790 or D816_RS05805) or (D816_RS02795 and D816_RS02805 and D816_RS02800). MetaNetX MNXR3403.
- Maltose [extracellular space] + Phosphoenolpyruvate [cytosol] -> Maltose 6-phosphate [cytosol] + Pyruvate [cytosol]. maltose transport via PEP:Pyr PTS, encoded by D816_RS00605 and D816_RS06705 and D816_RS00605 and unknown gene. MetaNetX MNXR3404.
- ATP [cytosol] + Water [cytosol] + mannotriose (beta-1,4) [extracellular space] -> ADP [cytosol] + proton [cytosol] + mannotriose (beta-1,4) [cytosol] + hydrogenphosphate [cytosol]. mannotriose transport via ABC transporter, no gene assigned.
- ATP [cytosol] + Water [cytosol] + D-Mannose [extracellular space] -> ADP [cytosol] + proton [cytosol] + D-Mannose [cytosol] + hydrogenphosphate [cytosol]. mannose transport via ABC transporter, no gene assigned.
- D-Mannose [extracellular space] + Phosphoenolpyruvate [cytosol] -> D-Mannose 6-phosphate [cytosol] + Pyruvate [cytosol]. D-mannose transport via PEP:Pyr PTS, encoded by D816_RS01365 or (D816_RS06705 and D816_RS01375 and D816_RS01370 and unknown gene and (D816_RS01375 or D816_RS09150)). MetaNetX MNXR3429.
- ATP [cytosol] + Water [cytosol] + Melibiose [extracellular space] -> ADP [cytosol] + proton [cytosol] + Melibiose [cytosol] + hydrogenphosphate [cytosol]. melibiose transport via ABC system (import), no gene assigned.
- ATP [cytosol] + Water [cytosol] + L-methionyl-L-alanine [extracellular space] -> ADP [cytosol] + proton [cytosol] + L-methionyl-L-alanine [cytosol] + hydrogenphosphate [cytosol]. L-methionyl-L-alanine transport via ABC system, encoded by D816_RS08550 or D816_RS08560 or D816_RS08555 or D816_RS08570. MetaNetX MNXR79907.
- ATP [cytosol] + Water [cytosol] + D-Methionine [extracellular space] -> ADP [cytosol] + proton [cytosol] + D-Methionine [cytosol] + hydrogenphosphate [cytosol]. D-methionine transport via ABC system, encoded by unknown gene and D816_RS01125 and D816_RS01140. MetaNetX MNXR3489.
- ATP [cytosol] + Water [cytosol] + L-Methionine Sulfoxide [extracellular space] -> ADP [cytosol] + proton [cytosol] + L-Methionine Sulfoxide [cytosol] + hydrogenphosphate [cytosol]. L-methionine S-oxide transport via ABC system, encoded by unknown gene and D816_RS01125 and D816_RS01140. MetaNetX MNXR3496.
- ATP [cytosol] + Water [cytosol] + L-methionine-R-sulfoxide [extracellular space] -> ADP [cytosol] + proton [cytosol] + L-methionine-R-sulfoxide [cytosol] + hydrogenphosphate [cytosol]. L-methionine R-oxide transport via ABC system, encoded by D816_RS01140 and unknown gene and D816_RS01125. MetaNetX MNXR27805.
- ATP [cytosol] + Water [cytosol] + L-methionine [extracellular space] -> ADP [cytosol] + proton [cytosol] + L-methionine [cytosol] + hydrogenphosphate [cytosol]. L-methionine transport via ABC system, encoded by unknown gene and D816_RS01125 and D816_RS01140. MetaNetX MNXR3503.
- Menaquinone 7 [extracellular space] -> Menaquinone 7 [cytosol]. Menaquinone secretion (menaquinone 7), no gene assigned. MetaNetX MNXR80882.
- D-Mannitol [extracellular space] + Phosphoenolpyruvate [cytosol] -> D-Mannitol 1-phosphate [cytosol] + Pyruvate [cytosol]. mannitol transport via PEP:Pyr PTS, encoded by unknown gene and D816_RS04485 and D816_RS04475 and D816_RS06705 and D816_RS04475. MetaNetX MNXR38088.
- ATP [cytosol] + Water [cytosol] + Mn2+ [extracellular space] -> ADP [cytosol] + proton [cytosol] + Mn2+ [cytosol] + hydrogenphosphate [cytosol]. manganese transport via ABC system (EC 3.6.3.35), encoded by D816_RS08820 and unknown gene and D816_RS08815 and D816_RS08810. MetaNetX MNXR19986.
- proton [extracellular space] + Mn2+ [extracellular space] -> proton [cytosol] + Mn2+ [cytosol]. manganese transport in via proton symport, encoded by D816_RS06325. MetaNetX MNXR69476.
- ATP [cytosol] + Water [cytosol] + 3-(n-Morpholino)Propanesulfonic Acid [extracellular space] -> ADP [cytosol] + proton [cytosol] + 3-(n-Morpholino)Propanesulfonic Acid [cytosol] + hydrogenphosphate [cytosol]. MOPS transport via ABC system, encoded by D816_RS06810 and unknown genes. MetaNetX MNXR79918.
- ATP [cytosol] + Water [cytosol] + methanesulfonate [extracellular space] -> ADP [cytosol] + proton [cytosol] + methanesulfonate [cytosol] + hydrogenphosphate [cytosol]. methanesulfonate transport via ABC system (periplasm), encoded by D816_RS06810 and unknown genes. MetaNetX MNXR3635.
- proton [cytosol] + Nicotinamide [cytosol] <-> proton [extracellular space] + Nicotinamide [extracellular space]. Nicotinamide transport by proton symport reversible, no gene assigned. MetaNetX MNXR29121.
- Ammonium [extracellular space] <-> Ammonium [cytosol]. Transport of Ammonium ion (EC 3.2.1.18), no gene assigned. MetaNetX MNXR82602.
- NMN [extracellular space] -> NMN [cytosol]. NMN permease, encoded by D816_RS05555. MetaNetX MNXR3830.
- O2 [extracellular space] -> O2 [cytosol]. O2 transport in via diffusion, no gene assigned.
- ATP [cytosol] + Water [cytosol] + Lead [cytosol] -> ADP [cytosol] + proton [cytosol] + Lead [extracellular space] + hydrogenphosphate [cytosol]. Lead (Pb+2) ABC transporter, encoded by D816_RS00565. MetaNetX MNXR94339.
- proton [extracellular space] + L-phenylalanine [extracellular space] <-> proton [cytosol] + L-phenylalanine [cytosol]. L-phenylalanine reversible transport via proton symport, no gene assigned. MetaNetX MNXR29122.
- ATP [cytosol] + Water [cytosol] + hydrogenphosphate [extracellular space] -> ADP [cytosol] + proton [cytosol] + 2 hydrogenphosphate [cytosol]. phosphate transport via ABC system (EC 3.6.3.27), encoded by D816_RS04690 and (D816_RS04700 or D816_RS04695) and D816_RS04680 and D816_RS04685. MetaNetX MNXR4293.
- ATP [cytosol] + Water [cytosol] + (R)-Pantothenate [extracellular space] -> ADP [cytosol] + proton [cytosol] + hydrogenphosphate [cytosol] + (R)-Pantothenate [cytosol]. Pantothenate transport via ECF transporter, no gene assigned.
- ATP [cytosol] + Water [cytosol] + L-proline [extracellular space] -> ADP [cytosol] + proton [cytosol] + hydrogenphosphate [cytosol] + L-proline [cytosol]. L-proline transport via ABC system, encoded by D816_RS04865 or D816_RS04870. MetaNetX MNXR4453.
- ATP [cytosol] + Water [cytosol] + Putrescine [extracellular space] -> ADP [cytosol] + proton [cytosol] + hydrogenphosphate [cytosol] + Putrescine [cytosol]. Putrescine-ABC transport (EC 3.6.3.31), encoded by D816_RS05435 and D816_RS05425 and D816_RS05420 and unknown genes and D816_RS05430 and unknown gene. MetaNetX MNXR29076.
- ATP [cytosol] + Water [cytosol] + Pyridoxamine [extracellular space] -> ADP [cytosol] + proton [cytosol] + hydrogenphosphate [cytosol] + Pyridoxamine [cytosol]. Pyridoxamine transport via ECF transporter, no gene assigned.
- ATP [cytosol] + Water [cytosol] + Raffinose [extracellular space] -> ADP [cytosol] + proton [cytosol] + hydrogenphosphate [cytosol] + Raffinose [cytosol]. raffinose transport via ABC system (import), no gene assigned.
- proton [extracellular space] + Riboflavin [extracellular space] <-> proton [cytosol] + Riboflavin [cytosol]. riboflavin transport in via proton symport reversible, encoded by D816_RS02195. MetaNetX MNXR4624.
- Phosphoenolpyruvate [cytosol] + Salicin [extracellular space] -> Pyruvate [cytosol] + Salicin 6-phosphate [cytosol]. salicin transport via PEP:Pyr PTS, encoded by D816_RS05410 and D816_RS05410 and D816_RS06705 and D816_RS05410 and unknown gene. MetaNetX MNXR55898.
- Phosphoenolpyruvate [cytosol] + D-glucitol [extracellular space] -> Pyruvate [cytosol] + D-Sorbitol 6-phosphate [cytosol]. D sorbitol transport via PEPPyr PTS, encoded by D816_RS06705 and D816_RS08330 and D816_RS08325 and unknown gene and D816_RS08320. MetaNetX MNXR4785.
- proton [extracellular space] + D-glucitol [extracellular space] <-> proton [cytosol] + D-glucitol [cytosol]. D sorbitol transport in via proton symport, no gene assigned. MetaNetX MNXR27818.
- proton [extracellular space] + L-serine [extracellular space] <-> proton [cytosol] + L-serine [cytosol]. L-serine reversible transport via proton symport, no gene assigned. MetaNetX MNXR104352.
- proton [extracellular space] + sulfate [extracellular space] <-> proton [cytosol] + sulfate [cytosol]. sulfate transport in via proton symport, no gene assigned. MetaNetX MNXR4870.
- ATP [cytosol] + Water [cytosol] + Spermidine [extracellular space] -> ADP [cytosol] + proton [cytosol] + hydrogenphosphate [cytosol] + Spermidine [cytosol]. spermidine transport via ABC system (EC 3.6.3.31), encoded by unknown genes and D816_RS05420 and unknown gene and D816_RS05430 and D816_RS05435 and D816_RS05425. MetaNetX MNXR29075.
- ATP [cytosol] + Water [cytosol] + Stachyose [extracellular space] -> ADP [cytosol] + proton [cytosol] + hydrogenphosphate [cytosol] + Stachyose [cytosol]. stachyose transport via ABC system (import), no gene assigned.
- Succinate [cytosol] <-> Succinate [extracellular space]. Succinate transport via diffusion, no gene assigned.
- Phosphoenolpyruvate [cytosol] + Sucrose [extracellular space] -> Pyruvate [cytosol] + Sucrose 6-phosphate [cytosol]. sucrose transport via PEP:Pyr PTS (EC 2.7.1.69), encoded by D816_RS01530 and unknown gene and D816_RS01530 and D816_RS06705. MetaNetX MNXR4963.
- ATP [cytosol] + Water [cytosol] + sulfoacetate [extracellular space] -> ADP [cytosol] + proton [cytosol] + hydrogenphosphate [cytosol] + sulfoacetate [cytosol]. sulfoacetate transport via ABC system, encoded by D816_RS06810 and unknown genes. MetaNetX MNXR4964.
- ATP [cytosol] + Water [cytosol] + Taurine [extracellular space] -> ADP [cytosol] + proton [cytosol] + hydrogenphosphate [cytosol] + Taurine [cytosol]. taurine transport via ABC system (EC 3.6.3.36), encoded by unknown genes and D816_RS06810. MetaNetX MNXR4988.
- proton [cytosol] + Thiamin [extracellular space] <-> proton [extracellular space] + Thiamin [cytosol]. Thiamine Transport in via Proton Antiport, no gene assigned. MetaNetX MNXR104829.
- proton [extracellular space] + L-threonine [extracellular space] <-> proton [cytosol] + L-threonine [cytosol]. L-threonine reversible transport via proton symport, no gene assigned. MetaNetX MNXR5067.
- Phosphoenolpyruvate [cytosol] + Trehalose [extracellular space] -> Pyruvate [cytosol] + alpha,alpha-Trehalose 6-phosphate [cytosol]. trehalose transport via PEP:Pyr PTS (EC 2.7.1.69), encoded by D816_RS00645 and D816_RS06705 and unknown gene and D816_RS00645. MetaNetX MNXR5126.
- proton [extracellular space] + L-tryptophan [extracellular space] <-> proton [cytosol] + L-tryptophan [cytosol]. L-tryptophan reversible transport via proton symport, no gene assigned. MetaNetX MNXR5145.
- proton [extracellular space] + uracil [extracellular space] <-> proton [cytosol] + uracil [cytosol]. uracil transport in via proton symport reversible, encoded by D816_RS05930. MetaNetX MNXR5294.
- ATP [cytosol] + Water [cytosol] + L-valine [extracellular space] -> ADP [cytosol] + proton [cytosol] + hydrogenphosphate [cytosol] + L-valine [cytosol]. L-valine transport via ABC system, encoded by D816_RS02365 or D816_RS02355 or D816_RS02360 or D816_RS02350. MetaNetX MNXR5322.
- ATP [cytosol] + Water [cytosol] + xylitol [extracellular space] -> ADP [cytosol] + proton [cytosol] + hydrogenphosphate [cytosol] + xylitol [cytosol]. D-xylitol transport via ABC system, no gene assigned.
- ATP [cytosol] + Water [cytosol] + Zinc [extracellular space] -> ADP [cytosol] + proton [cytosol] + hydrogenphosphate [cytosol] + Zinc [cytosol]. zinc transport via ABC system (EC 3.6.3.5), encoded by (D816_RS00880 or D816_RS07780) and unknown gene and D816_RS00885. MetaNetX MNXR5385.
- Chloride [extracellular space] <-> Chloride [cytosol]. Major Facilitator(MFS) TCDB:2.A.1.14.6, encoded by D816_RS03995 or D816_RS04000. MetaNetX MNXR1218.
- ATP [cytosol] + Cu2+ [extracellular space] + Water [cytosol] -> ADP [cytosol] + Cu2+ [cytosol] + proton [cytosol] + hydrogenphosphate [cytosol]. Copper transport via ABC system (EC 3.6.3.4), encoded by D816_RS00565 or D816_RS07800. MetaNetX MNXR19990.
- ATP [cytosol] + Cu2+ [cytosol] + Water [cytosol] -> ADP [cytosol] + Cu2+ [extracellular space] + proton [cytosol] + hydrogenphosphate [cytosol]. Copper export via ATPase (EC 3.6.3, 3.6.3.4), encoded by D816_RS07800 or D816_RS00565. MetaNetX MNXR19990.
- potassium [extracellular space] <-> potassium [cytosol]. potassium transport via uniport reversible (facilitated diffusion), no gene assigned. MetaNetX MNXR3189.
- proton [extracellular space] + potassium [cytosol] -> proton [cytosol] + potassium [extracellular space]. potassium proton antiporter irreversible, encoded by (I6L88_RS01230 [WP_002262565.1] or D816_RS02165) or (D816_RS02835 or D816_RS02170 or D816_RS02830).
- ATP [cytosol] + Water [cytosol] + magnesium [extracellular space] -> ADP [cytosol] + proton [cytosol] + magnesium [cytosol] + hydrogenphosphate [cytosol]. magnesium transport via ABC system (EC 3.6.3.2), no gene assigned. MetaNetX MNXR3513.
- magnesium [cytosol] <-> magnesium [extracellular space]. magnesium transport in/out via permease (no H+), encoded by I6L88_RS00540 [WP_002262667.1] or D816_RS01475. MetaNetX MNXR3516.